Novobiocin biosynthesis in Aggregatibacter actinomycetemcomitans ANH9381
Subsystem of Path2Models BMID000000140347, a genome-scale metabolic model of Aggregatibacter actinomycetemcomitans ANH9381. It holds 2 reactions and 3 genes.
The model assigns no subsystems; reactions are grouped by the KEGG pathway of their KEGG reaction, so a group may be only a fragment of its pathway. Arrows are two-way because the pipeline did not curate directions.

1. L-tyrosine:2-oxoglutarate aminotransferase, EC 2.6.1.1, 2.6.1.5, 2.6.1.57, 2.6.1.9
   2-oxoglutarate + L-tyrosine zwitterion <=> 3-(4-hydroxyphenyl)pyruvate + L-glutamate  (intracellular)
   Genes: ANH9381_2171 or ANH9381_2184

2. Prephenate:NAD+ oxidoreductase(decarboxylating), EC 1.3.1.12, 1.3.1.43, 1.3.1.52
   prephenate + NAD(+) <=> NADH(2-) + CO(2) + 3-(4-hydroxyphenyl)pyruvate  (intracellular)
   Genes: ANH9381_1584